phaeogem Ectocarpus sp3 FEMALE: L-ornithine biosynthesis I
Organism: Ectocarpus
5 reactions and 13 genes.

reaction | equation | compartment | EC | gene rule | PMID
N2-Acetyl-L-ornithine amidohydrolase | N-acetyl-L-ornithine + H2O => L-ornithine + acetate | cytosol | - | (Ecto_sp3_F_contig43522_11389_1 and Ecto_sp3_F_contig9047_17219_1 and Ecto_sp3_F_contig60615_14039_1 and Ecto_sp3_F_contig2451_7403_1) or (Ecto_sp3_F_contig7085_15180_1) or (Ecto_sp3_F_contig43522_11389_1 and Ecto_sp3_F_contig2451_7403_1) or (Ecto_sp3_F_contig9047_17219_1 and Ecto_sp3_F_contig60615_14039_1) | -
N2-Acetyl-L-ornithine:2-oxoglutarate aminotransferase | N-acetyl-L-ornithine + 2-oxoglutarate <=> L-glutamate + N-acetyl-L-glutamate 5-semialdehyde | cytosol | - | (Ecto_sp3_F_contig11601_1353_1) or (Ecto_sp3_F_contig5648_13467_1) | -
N-Acetyl-L-glutamate-5-semialdehyde:NADP+ 5-oxidoreductase | N-acetyl-L-glutamate 5-semialdehyde + NADP+ + phosphate <=> H+ + N-acetylglutamyl-phosphate + NADPH | cytosol | - | Ecto_sp3_F_contig12802_2202_1 | -
ATP:N-acetyl-L-glutamate 5-phosphotransferase | N-acetyl-L-glutamate + ATP <=> N-acetylglutamyl-phosphate + ADP | cytosol | - | (Ecto_sp3_F_contig12802_2202_1) or (Ecto_sp3_F_contig16999_4601_1) | -
Acetyl-CoA:L-glutamate N-acetyltransferase | L-glutamate + acetyl-CoA <=> H+ + N-acetyl-L-glutamate + CoA | cytosol | - | (Ecto_sp3_F_contig8902_17073_1) or (Ecto_sp3_F_contig18718_5402_1) or (Ecto_sp3_F_contig13203_2453_1) or (Ecto_sp3_F_contig10060_156_1) | -

Genes: Ecto_sp3_F_contig12802_2202_1, Ecto_sp3_F_contig16999_4601_1, Ecto_sp3_F_contig43522_11389_1, Ecto_sp3_F_contig9047_17219_1, Ecto_sp3_F_contig60615_14039_1, Ecto_sp3_F_contig2451_7403_1, Ecto_sp3_F_contig7085_15180_1, Ecto_sp3_F_contig11601_1353_1, Ecto_sp3_F_contig5648_13467_1, Ecto_sp3_F_contig8902_17073_1, Ecto_sp3_F_contig18718_5402_1, Ecto_sp3_F_contig13203_2453_1, Ecto_sp3_F_contig10060_156_1